One subsystem of Path2Models BMID000000140238, a genome-scale metabolic model of Edwardsiella ictaluri (strain 93-146): 48 reactions and 70 genes.
The model assigns no subsystems; reactions are grouped by the KEGG pathway of their KEGG reaction, so a group may be only a fragment of its pathway. Arrows are two-way because the pipeline did not curate directions.

1. UDP-glucose 4-epimerase, EC 5.1.3.2
   UDP-D-glucose(2-) <=> UDP-alpha-D-galactose  (intracellular)
   Genes: NT01EI_1311 or NT01EI_2841 or MetaCyc_GCMY_1295_MONOMER or MetaCyc_GCMY_2817_MONOMER
   KEGG R00291

2. UDP-glucose:alpha-D-galactose-1-phosphate uridylyltransferase, EC 2.7.7.12
   alpha-D-galactose 1-phosphate(2-) + UDP-D-glucose(2-) <=> alpha-D-glucose 1-phosphate(2-) + UDP-alpha-D-galactose  (intracellular)
   Genes: NT01EI_2842 or MetaCyc_GCMY_2818_MONOMER
   KEGG R00955

3. alpha-D-Glucose 1-phosphate 1,6-phosphomutase, EC 5.4.2.10, 5.4.2.2, 5.4.2.5, 5.4.2.6, 5.4.2.8
   alpha-D-glucose 6-phosphate(2-) <=> alpha-D-glucose 1-phosphate(2-)  (intracellular)
   Genes: NT01EI_2893 or MetaCyc_GCMY_2869_MONOMER
   KEGG R00959

4. UTP:alpha-D-glucose-1-phosphate uridylyltransferase, EC 2.7.7.9
   H(+) + diphosphate(3-) + UDP-D-glucose(2-) <=> H(+) + UTP (3-) + alpha-D-glucose 1-phosphate(2-)  (intracellular)
   Genes: NT01EI_1310 or NT01EI_1662 or MetaCyc_GCMY_1294_MONOMER or MetaCyc_GCMY_1644_MONOMER
   KEGG R00289

5. ATP:alpha-D-glucose-1-phosphate adenylyltransferase, EC 2.7.7.27
   H(+) + ATP + alpha-D-glucose 1-phosphate(2-) <=> diphosphate(3-) + ADP-D-glucose  (intracellular)
   Genes: NT01EI_3672 or NT01EI_3676 or MetaCyc_GCMY_3647_MONOMER or MetaCyc_GCMY_3651_MONOMER
   KEGG R00948

6. UTP:N-acetyl-alpha-D-glucosamine-1-phosphate uridylyltransferase, EC 2.7.7.23
   H(+) + diphosphate(3-) + UDP-N-acetyl-alpha-D-glucosamine(2-) <=> H(+) + UTP (3-) + N-acetyl-alpha-D-glucosamine 1-phosphate(2-)  (intracellular)
   Genes: NT01EI_3914 or MetaCyc_GCMY_3890_MONOMER
   KEGG R00416

7. Acetyl-CoA:D-glucosamine-1-phosphate N-acetyltransferase, EC 2.3.1.157
   H(+) + CoA + N-acetyl-alpha-D-glucosamine 1-phosphate(2-) <=> acetyl-CoA(4-) + alpha-D-glucosamine 1-phosphate(1-)  (intracellular)
   Genes: NT01EI_3914 or MetaCyc_GCMY_3890_MONOMER
   KEGG R05332

8. acetyl-CoA:D-glucosamine-6-phosphate N-acetyltransferase, EC 2.3.1.4
   H(+) + CoA + N-acetyl-D-glucosamine 6-phosphate <=> acetyl-CoA(4-) + 2-ammonio-2-deoxy-D-glucopyranose 6-phosphate(1-)  (intracellular)
   Genes: NT01EI_2909
   KEGG R02058

9. L-glutamine:D-fructose-6-phosphate isomerase (deaminating), EC 2.6.1.16
   L-glutamine zwitterion + beta-D-fructofuranose 6-phosphate(2-) <=> 2-ammonio-2-deoxy-D-glucopyranose 6-phosphate(1-) + L-glutamate  (intracellular)
   Genes: NT01EI_3915 or NT01EI_2327 or NT01EI_2908 or MetaCyc_GCMY_3891_MONOMER
   KEGG R00768

10. D-glucosamine-6-phosphate aminohydrolase (ketol isomerizing), EC 3.5.99.6
   H2O + 2-ammonio-2-deoxy-D-glucopyranose 6-phosphate(1-) <=> NH4(+) + beta-D-fructofuranose 6-phosphate(2-)  (intracellular)
   Genes: NT01EI_2908 or NT01EI_2327 or NT01EI_3915 or MetaCyc_GCMY_2884_MONOMER
   KEGG R00765

11. alpha-D-Glucose 6-phosphate ketol-isomerase, EC 5.3.1.9
   beta-D-fructofuranose 6-phosphate(2-) <=> alpha-D-glucose 6-phosphate(2-)  (intracellular)
   Genes: NT01EI_0210 or MetaCyc_GCMY_209_MONOMER
   KEGG R02740

12. Protein-N(pai)-phosphohistidine:sugar N(pai)-phosphotransferase, EC 2.7.1.69
   2 H(+) + alpha-D-glucose 6-phosphate(2-) + Protein histidine <=> D-glucopyranose + Protein N(pi)-phospho-L-histidine  (intracellular)
   Genes: NT01EI_1242 or NT01EI_2361
   KEGG R02738

13. Protein-N(pai)-phosphohistidine:sugar N(pai)-phosphotransferase, EC 2.7.1.69
   2 H(+) + D-mannopyranose 6-phosphate(2-) + Protein histidine <=> D-mannopyranose + Protein N(pi)-phospho-L-histidine  (intracellular)
   Genes: NT01EI_1719 or NT01EI_1720 or NT01EI_1721
   KEGG R02630

14. Protein-N(pai)-phosphohistidine:sugar N(pai)-phosphotransferase, EC 2.7.1.69
   2 H(+) + N-acetyl-beta-muramate 6-phosphate + Protein histidine <=> N-acetylmuramate + Protein N(pi)-phospho-L-histidine  (intracellular)
   Genes: NT01EI_1242
   KEGG R08559

15. Protein-N(pai)-phosphohistidine:sugar N(pai)-phosphotransferase, EC 2.7.1.69
   2 H(+) + N-acetyl-D-glucosamine 6-phosphate + Protein histidine <=> N-acetyl-D-glucosamine + Protein N(pi)-phospho-L-histidine  (intracellular)
   Genes: NT01EI_2907
   KEGG R05199

16. D-Mannitol:NAD+ 2-oxidoreductase, EC 2.7.1.59
   H(+) + N-acetyl-D-glucosamine 6-phosphate + ADP <=> N-acetyl-D-glucosamine + ATP  (intracellular)
   Genes: NT01EI_2328
   KEGG R01201

17. chitobiose N-acetylglucosaminohydrolase, EC 3.2.1.52
   N,N'-diacetylchitobiose + H2O <=> 2 N-acetyl-D-glucosamine  (intracellular)
   Genes: NT01EI_1812 or NT01EI_2903 or MetaCyc_GCMY_1792_MONOMER or MetaCyc_GCMY_2879_MONOMER
   KEGG R00022, R06141

18. ATP:D-mannose 6-phosphotransferase, EC 2.7.1.1, 2.7.1.7
   H(+) + D-mannopyranose 6-phosphate(2-) + ADP <=> D-mannopyranose + ATP  (intracellular)
   Genes: NT01EI_1719 or NT01EI_1720 or NT01EI_1721
   KEGG R01326

19. ATP:alpha-D-glucose 6-phosphotransferase, EC 2.7.1.1, 2.7.1.2
   H(+) + alpha-D-glucose 6-phosphate(2-) + ADP <=> ATP + alpha-D-glucose  (intracellular)
   Genes: NT01EI_1269
   KEGG R01786

20. Polyphosphate:D-glucose 6-phosphotransferase, EC 2.7.1.63
   an oligophosphate + alpha-D-glucose <=> an oligophosphate + alpha-D-glucose 6-phosphate(2-)  (intracellular)
   Genes: NT01EI_1269
   KEGG R02189

21. D-mannose-6-phosphate aldose-ketose-isomerase, EC 5.3.1.8
   beta-D-fructofuranose 6-phosphate(2-) <=> D-mannopyranose 6-phosphate(2-)  (intracellular)
   Genes: NT01EI_2079 or MetaCyc_GCMY_2058_MONOMER
   KEGG R00772, R01819

22. D-mannose 6-phosphate 1,6-phosphomutase, EC 5.4.2.8
   alpha-D-mannose 1-phosphate(2-) <=> D-mannopyranose 6-phosphate(2-)  (intracellular)
   Genes: MetaCyc_GCMY_460_MONOMER
   KEGG R01818

23. N-Acetyl-D-glucosamine-6-phosphate amidohydrolase, EC 3.5.1.25
   H2O + N-acetyl-D-glucosamine 6-phosphate <=> acetate + 2-ammonio-2-deoxy-D-glucopyranose 6-phosphate(1-)  (intracellular)
   Genes: NT01EI_2909 or MetaCyc_GCMY_2787_MONOMER or MetaCyc_GCMY_2885_MONOMER
   KEGG R02059

24. D-Glucosamine 1-phosphate 1,6-phosphomutase, EC 5.4.2.10, 5.4.2.2
   alpha-D-glucosamine 1-phosphate(1-) <=> 2-ammonio-2-deoxy-D-glucopyranose 6-phosphate(1-)  (intracellular)
   Genes: NT01EI_0461 or MetaCyc_GCMY_460_MONOMER
   KEGG R02060

25. R07659, EC 2.6.1.87
   UDP-4-amino-4-deoxy-beta-L-arabinose + 2-oxoglutarate <=> UDP-beta-L-threo-pentopyranos-4-ulose(2-) + L-glutamate  (intracellular)
   Genes: NT01EI_1413 or MetaCyc_GCMY_1396_MONOMER
   KEGG R07659

26. R07658, EC 1.1.1.305
   NAD(+) + UDP-alpha-D-glucuronate(3-) <=> NADH(2-) + CO(2) + UDP-beta-L-threo-pentopyranos-4-ulose(2-)  (intracellular)
   Genes: NT01EI_1415 or MetaCyc_GCMY_1398_MONOMER
   KEGG R07658

27. UDP-glucose:NAD+ 6-oxidoreductase, EC 1.1.1.22
   H2O + UDP-D-glucose(2-) + 2 NAD(+) <=> 3 H(+) + 2 NADH(2-) + UDP-alpha-D-glucuronate(3-)  (intracellular)
   Genes: NT01EI_1312 or MetaCyc_GCMY_1296_MONOMER
   KEGG R00286

28. UDP-N-acetyl-D-mannosamine:NAD+ 1-oxidoreductase, EC 1.1.1.336
   H2O + 2 NAD(+) + UDP-N-acetyl-alpha-D-mannosamine <=> 3 H(+) + 2 NADH(2-) + UDP-N-acetyl-alpha-D-mannosaminouronate  (intracellular)
   Genes: NT01EI_0093
   KEGG R03317

29. UDP-N-acetylmuramate:NADP+ oxidoreductase, EC 1.1.1.158
   H(+) + NADH(2-) + UDP-N-acetyl-3-O-(1-carboxylatovinyl)-alpha-D-glucosamine <=> UDP-N-acetyl-alpha-D-muramate + NAD(+)  (intracellular)
   Genes: NT01EI_0160
   KEGG R03191

30. UDP-N-acetylmuramate:NADP+ oxidoreductase, EC 1.1.1.158
   H(+) + UDP-N-acetyl-3-O-(1-carboxylatovinyl)-alpha-D-glucosamine + NADPH <=> NADP(+) + UDP-N-acetyl-alpha-D-muramate  (intracellular)
   Genes: NT01EI_0160 or MetaCyc_GCMY_159_MONOMER
   KEGG R03192

31. UDP-glucuronate 4-epimerase, EC 5.1.3.6
   UDP-alpha-D-galacturonate <=> UDP-alpha-D-glucuronate(3-)  (intracellular)
   Genes: NT01EI_1313
   KEGG R01385

32. UDP-glucuronate 5'-epimerase, EC 5.1.3.12
   UDP-alpha-D-glucuronate(3-) <=> UDP-L-iduronate(3-)  (intracellular)
   Genes: MetaCyc_GCMY_1297_MONOMER
   KEGG R01387

33. UTP:alpha-D-galactose-1-phosphate uridylyltransferase, EC 2.7.7.10
   H(+) + diphosphate(3-) + UDP-alpha-D-galactose <=> H(+) + UTP (3-) + alpha-D-galactose 1-phosphate(2-)  (intracellular)
   Genes: NT01EI_2842 or MetaCyc_GCMY_2818_MONOMER
   KEGG R00502

34. ATP:D-galactose 1-phosphotransferase, EC 2.7.1.6
   H(+) + alpha-D-galactose 1-phosphate(2-) + ADP <=> ATP + D-galactopyranose  (intracellular)
   Genes: NT01EI_2843
   KEGG R01092

35. CTP:N-acetylneuraminate cytidylyltransferase, EC 2.7.7.43
   H(+) + diphosphate(3-) + CMP-N-acetyl-beta-neuraminate <=> N-acetylneuraminate + CTP(3-)  (intracellular)
   Genes: NT01EI_1317
   KEGG R01117

36. phosphoenolpyruvate:N-acetyl-D-mannosamine C-(1-carboxyvinyl)transferase (phosphate-hydrolysing, 2-carboxy-2-oxoethyl-forming), EC 2.5.1.56, 4.1.3.19
   H2O + N-acetyl-alpha-D-mannosamine + phosphoenolpyruvate <=> N-acetylneuraminate + phosphate  (intracellular)
   Genes: NT01EI_1316
   KEGG R01804

37. D-Mannitol:NAD+ 2-oxidoreductase, EC 4.1.3.3
   pyruvate + N-acetyl-alpha-D-mannosamine <=> N-acetylneuraminate  (intracellular)
   Genes: NT01EI_1007
   KEGG R01811

38. CTP:N-glycoloylneuraminate cytidylyltransferase, EC 2.7.7.43
   H(+) + diphosphate(3-) + CMP-N-glycoloyl-beta-neuraminate(2-) <=> N-glycoloylneuraminate + CTP(3-)  (intracellular)
   Genes: NT01EI_1317
   KEGG R04215

39. GTP:alpha-D-mannose-1-phosphate guanylyltransferase, EC 2.7.7.13
   H(+) + GTP + alpha-D-mannose 1-phosphate(2-) <=> diphosphate(3-) + GDP-alpha-D-mannose  (intracellular)
   KEGG R00885

40. UDP-N-acetyl-D-glucosamine 2-epimerase, EC 3.2.1.-, 3.2.1.183, 5.1.3.14
   H2O + UDP-N-acetyl-alpha-D-glucosamine(2-) <=> H(+) + UDP + N-acetyl-alpha-D-mannosamine  (intracellular)
   Genes: NT01EI_0092 or NT01EI_1318 or MetaCyc_GCMY_90_MONOMER
   KEGG R00414

41. ATP:N-acyl-D-mannosamine 6-phosphotransferase, EC 2.7.1.59, 2.7.1.60
   H(+) + N-acetyl-D-mannosamine-6-phosphate + ADP <=> ATP + N-acetyl-alpha-D-mannosamine  (intracellular)
   Genes: NT01EI_0598
   KEGG R02705

42. R07660, EC 2.1.2.13
   H(+) + UDP-4-deoxy-4-formamido-beta-L-arabinose + (6S)-5,6,7,8-tetrahydrofolate <=> UDP-4-amino-4-deoxy-beta-L-arabinose + 10-formyltetrahydrofolate(2-)  (intracellular)
   Genes: NT01EI_1415 or MetaCyc_GCMY_1398_MONOMER
   KEGG R07660

43. UDP-4-deoxy-4-formamido-L-arabinose:undecaprenyl-phosphate 4-deoxy-4-formamido-L-arabinosyltransferase, EC 2.4.2.-, 2.7.8.30, 2.7.8.-
   UDP-4-deoxy-4-formamido-beta-L-arabinose + ditrans,octacis-undecaprenyl phosphate <=> 4-deoxy-4-formamido-alpha-L-arabinopyranosyl di-trans,octa-cis-undecaprenyl phosphate + UDP  (intracellular)
   Genes: NT01EI_1414
   KEGG R07661

44. UDP-N-acetyl-D-glucosamine 2-epimerase, EC 5.1.3.14
   UDP-N-acetyl-alpha-D-glucosamine(2-) <=> UDP-N-acetyl-alpha-D-mannosamine  (intracellular)
   Genes: NT01EI_0092 or NT01EI_1318 or MetaCyc_GCMY_90_MONOMER
   KEGG R00420

45. Phosphoenolpyruvate:UDP-N-acetyl-D-glucosamine 1-carboxyvinyl-transferase, EC 2.5.1.7
   UDP-N-acetyl-alpha-D-glucosamine(2-) + phosphoenolpyruvate <=> UDP-N-acetyl-3-O-(1-carboxylatovinyl)-alpha-D-glucosamine + phosphate  (intracellular)
   Genes: NT01EI_0586 or MetaCyc_GCMY_582_MONOMER
   KEGG R00660

46. N-Acetyl-D-glucosamine 6-phosphate 2-epimerase, EC 5.1.3.9
   N-acetyl-D-glucosamine 6-phosphate <=> N-acetyl-D-mannosamine-6-phosphate  (intracellular)
   Genes: NT01EI_0599 or MetaCyc_GCMY_595_MONOMER
   KEGG R02087

47. phosphoenolpyruvate:N-acetyl-D-mannosamine-6-phosphate C-(1-carboxyvinyl)transferase (phosphate-hydrolysing, 2-carboxy-2-oxoethyl-forming), EC 2.5.1.56, 2.5.1.57
   N-acetyl-D-mannosamine-6-phosphate + H2O + phosphoenolpyruvate <=> N-acetylneuraminate-9-phosphate + phosphate  (intracellular)
   Genes: NT01EI_1316
   KEGG R04435

48. N-acetylmuramate 6-phosphate hydro-lyase (N-acetyl-D-glucosamine 6-phosphate forming), EC 4.2.1.126
   (R)-lactate + N-acetyl-D-glucosamine 6-phosphate <=> N-acetyl-beta-muramate 6-phosphate + H2O  (intracellular)
   Genes: NT01EI_0995 or MetaCyc_GCMY_985_MONOMER
   KEGG R08555

Genes: NT01EI_1242, NT01EI_2361, NT01EI_0210, MetaCyc_GCMY_209_MONOMER, NT01EI_2893, MetaCyc_GCMY_2869_MONOMER, NT01EI_1269, NT01EI_1310, NT01EI_1662, MetaCyc_GCMY_1294_MONOMER, MetaCyc_GCMY_1644_MONOMER, NT01EI_1312, MetaCyc_GCMY_1296_MONOMER, NT01EI_1719, NT01EI_1720, NT01EI_1721, NT01EI_2079, MetaCyc_GCMY_2058_MONOMER, NT01EI_1311, NT01EI_2841, MetaCyc_GCMY_1295_MONOMER, MetaCyc_GCMY_2817_MONOMER, NT01EI_2842, MetaCyc_GCMY_2818_MONOMER, NT01EI_2843, NT01EI_3915, NT01EI_2327, NT01EI_2908, MetaCyc_GCMY_3891_MONOMER, NT01EI_1313, NT01EI_3672, NT01EI_3676, MetaCyc_GCMY_3647_MONOMER, MetaCyc_GCMY_3651_MONOMER, NT01EI_2328, NT01EI_3914, MetaCyc_GCMY_3890_MONOMER, NT01EI_0092, NT01EI_1318, MetaCyc_GCMY_90_MONOMER, NT01EI_0598, NT01EI_1317, MetaCyc_GCMY_2884_MONOMER, NT01EI_2909, MetaCyc_GCMY_2787_MONOMER, MetaCyc_GCMY_2885_MONOMER, NT01EI_0461, MetaCyc_GCMY_460_MONOMER, NT01EI_1413, MetaCyc_GCMY_1396_MONOMER, NT01EI_1415, MetaCyc_GCMY_1398_MONOMER, NT01EI_1414, NT01EI_0093, NT01EI_0586, MetaCyc_GCMY_582_MONOMER, NT01EI_0160, MetaCyc_GCMY_159_MONOMER, NT01EI_1316, NT01EI_0599, MetaCyc_GCMY_595_MONOMER, NT01EI_0995, MetaCyc_GCMY_985_MONOMER, NT01EI_1812, NT01EI_2903, MetaCyc_GCMY_1792_MONOMER, MetaCyc_GCMY_2879_MONOMER, NT01EI_1007, NT01EI_2907, MetaCyc_GCMY_1297_MONOMER

Subsystem: Amino sugar and nucleotide sugar metabolism